Pathway: Biotin metabolism - Brachyspira pilosicoli P43/6/78
KEGG pathway bpip00780
Organism: Brachyspira pilosicoli P43/6/78 (Prokaryotes > Bacteria > Spirochaetota > Brachyspira)
Derived from the reference map by orthology, which does not show that the pathway is active here.
Only part of this genome's gene assignments is listed here.
Class: Metabolism > Metabolism of cofactors and vitamins

Biotin (vitamin H or vitamin B7) is the essential cofactor of biotin-dependent carboxylases, such as pyruvate carboxylase and acetyl-CoA carboxylase. Mammals cannot synthesize biotin, while in bacteria, fungi, and plants it is synthesized from pimelate thioester through different pathways. In E. coli and many organisms, pimelate thioester is derived from malonyl-ACP. The pathway starts with the methylation to malonyl-ACP methyl ester, followed by the fatty acid chain elongation cycle to form pimeloyl-ACP methyl ester, which is then demethylated to form pimeloyl-ACP. Pimeloyl-ACP is converted to biotin through the final four steps in the biotin bicyclic ring assembly, which are conserved among biotin-producing organisms. In B. subtilis, biotin is derived from pimeloyl-ACP formed by oxidative cleavage of long-chain acyl-ACPs. Some bacteria synthesize biotin from pimeloyl-CoA derived from pimelate. Biotin is covalently attached to biotin-dependent carboxylase by biotin protein ligase, also known as holocarboxylase synthase in mammals, to form an active holocarboxylase. After degradation of the biotinylated carboxylase into biocytin, it is further degraded by biotinidase to release free biotin, which is recycled in holocarboxylase synthesis. Biotin is catabolized by beta-oxidation of the valeric acid side chain or oxidation of sulfur in the heterocyclic ring.

Pimeloyl-ACP biosynthesis, BioC-BioH pathway, malonyl-ACP => pimeloyl-ACP (module M00572, partly present):
(1) Malonyl-[acyl-carrier protein] => Malonyl-[acp] methyl ester. Reaction R09543.
(2) Malonyl-[acp] methyl ester => 3-Ketoglutaryl-[acp] methyl ester. Malonyl-[acp] methyl ester + Malonyl-[acyl-carrier protein] <=> 3-Ketoglutaryl-[acp] methyl ester + CO2 + Acyl-carrier protein (R10115, EC 2.3.1.179). Catalysed by 3-oxoacyl-[acyl-carrier-protein] synthase II: BPP43_00350.
(3) 3-Ketoglutaryl-[acp] methyl ester => 3-Hydroxyglutaryl-[acp] methyl ester. 3-Ketoglutaryl-[acp] methyl ester + NADPH + H+ <=> 3-Hydroxyglutaryl-[acp] methyl ester + NADP+ (R10116, EC 1.1.1.100). Catalysed by 3-oxoacyl-[acyl-carrier protein] reductase: BPP43_00340, fabG (BPP43_11970).
(4) 3-Hydroxyglutaryl-[acp] methyl ester => Enoylglutaryl-[acp] methyl ester. 3-Hydroxyglutaryl-[acp] methyl ester <=> Enoylglutaryl-[acp] methyl ester + H2O (R10117, EC 4.2.1.59). Catalysed by 3-hydroxyacyl-[acyl-carrier-protein] dehydratase: BPP43_11270.
(5) Enoylglutaryl-[acp] methyl ester => Glutaryl-[acp] methyl ester. Reaction R10118.
(6) Glutaryl-[acp] methyl ester => 3-Ketopimeloyl-[acp] methyl ester. Glutaryl-[acp] methyl ester + Malonyl-[acyl-carrier protein] <=> 3-Ketopimeloyl-[acp] methyl ester + CO2 + Acyl-carrier protein (R10119, EC 2.3.1.179). Catalysed by 3-oxoacyl-[acyl-carrier-protein] synthase II: BPP43_00350.
(7) 3-Ketopimeloyl-[acp] methyl ester => 3-Hydroxypimeloyl-[acp] methyl ester. 3-Ketopimeloyl-[acp] methyl ester + NADPH + H+ <=> 3-Hydroxypimeloyl-[acp] methyl ester + NADP+ (R10120, EC 1.1.1.100). Catalysed by 3-oxoacyl-[acyl-carrier protein] reductase: BPP43_00340, fabG.
(8) 3-Hydroxypimeloyl-[acp] methyl ester => Enoylpimeloyl-[acp] methyl ester. 3-Hydroxypimeloyl-[acp] methyl ester <=> Enoylpimeloyl-[acp] methyl ester + H2O (R10121, EC 4.2.1.59). Catalysed by 3-hydroxyacyl-[acyl-carrier-protein] dehydratase: BPP43_11270.
(9) Enoylpimeloyl-[acp] methyl ester => Pimeloyl-[acyl-carrier protein] methyl ester. Reaction R10122.
(10) Pimeloyl-[acyl-carrier protein] methyl ester => Pimeloyl-[acyl-carrier protein]. Reaction R09725.

Biotin biosynthesis, pimeloyl-ACP/CoA => biotin (module M00123, partly present):
(1) Pimeloyl-[acyl-carrier protein] => 8-Amino-7-oxononanoate. Reaction R10124.
(2) New starting compound: Pimeloyl-CoA => 8-Amino-7-oxononanoate. Reaction R03210.
(3) 8-Amino-7-oxononanoate => 7,8-Diaminononanoate. S-Adenosyl-L-methionine + 8-Amino-7-oxononanoate <=> S-Adenosyl-4-methylthio-2-oxobutanoate + 7,8-Diaminononanoate (R03231, EC 2.6.1.62). Catalysed by adenosylmethionine---8-amino-7-oxononanoate aminotransferase: BPP43_11155.
(4) 7,8-Diaminononanoate => Dethiobiotin. ATP + 7,8-Diaminononanoate + CO2 <=> ADP + Orthophosphate + Dethiobiotin (R03182, EC 6.3.3.3). Catalysed by dethiobiotin synthetase: BPP43_11160.
(5) Dethiobiotin => Biotin. Dethiobiotin + Sulfur donor + 2 S-Adenosyl-L-methionine + 2 e- + 2 H+ <=> Biotin + 2 L-Methionine + 2 5'-Deoxyadenosine (R01078, EC 2.8.1.6). Catalysed by biotin synthase: BPP43_05075, BPP43_11165.

Further reactions:
  8-Amino-7-(carboxyamino)nonanoate => Dethiobiotin. 8-Amino-7-(carboxyamino)nonanoate + ATP <=> Dethiobiotin + ADP + Orthophosphate (R12934, EC 6.3.3.3). Catalysed by dethiobiotin synthetase: BPP43_11160.
  Biotin => Biotinyl-5'-AMP. ATP + Biotin <=> Diphosphate + Biotinyl-5'-AMP (R01074, EC 6.3.4.15). Catalysed by BirA family transcriptional regulator, biotin operon repressor / biotin---[acetyl-CoA-carboxylase] ligase: BPP43_04485, BPP43_11170.
  Biotinyl-5'-AMP => Holo-[carboxylase]. Biotinyl-5'-AMP + Apo-[carboxylase] <=> AMP + Holo-[carboxylase] (R05145, EC 6.3.4.15). Catalysed by BirA family transcriptional regulator, biotin operon repressor / biotin---[acetyl-CoA-carboxylase] ligase: BPP43_04485, BPP43_11170.
